Rpom_05 (C-CoMP-STC/rpom-fba): ['PWY-8280']
Organism: an organism or community that the file does not name
5 reactions and 9 genes.

1. fatty-acyl-ACP hydrolase, EC 3.1.2.14
   a stearoyl-[acp] + H2O → a soluble [acyl-carrier protein] + H+ + stearate  (cytosol)

2. fatty-acid--CoA ligase (octadecanoate), EC 6.2.1.3
   stearate + ATP + coenzyme A → AMP + diphosphate + stearoyl-CoA  (cytosol)
   Genes: SPO2697 or SPOA0287 or SPO0778

3. Hexadecanoyl-[acyl-carrier-protein]:malonyl-[acyl-carrier-protein]  C-acyltransferase, EC 2.3.1.41
   malonyl-CoA + H+ + a palmitoyl-[acp] → a 3-oxooctadecanoyl-[acp] + CO2 + coenzyme A  (cytosol)
   Genes: SPO0918 or fabF or SPO2494 or fabB

4. 3-oxo-stearoyl-[acyl-carrier protein] reductase, EC 1.1.1.100, 2.3.1.86
   a 3-oxooctadecanoyl-[acp] + NADPH + H+ → a (3R)-3-hydroxyoctadecanoyl-[acp] + NADP+  (cytosol)
   Genes: fabG

5. 3-hydroxystearoyl-[acyl-carrier protein] dehydratase, EC 2.3.1.86, 4.2.1.59
   a (3R)-3-hydroxyoctadecanoyl-[acp] → a (2E)-octadec-2-enoyl-[acp] + H2O  (cytosol)
   Genes: fabA